# Metabolic pathways - Peptostreptococcaceae bacterium oral taxon 929 (part 1 of 3)
KEGG pathway pbq01100
Organism: Peptostreptococcaceae bacterium oral taxon 929 (Prokaryotes > Bacteria > Clostridia > unclassified Peptostreptococcaceae)
Derived from the reference map by orthology, which does not show that the pathway is active here.
Only part of this genome's gene assignments is listed here.
Class: Pathway map

[UDP-MurNAc biosynthesis, Fru-6P => UDP-MurNAc (module M00995, complete in this genome)]
Step 1: D-Fructose 6-phosphate <=> D-Glucosamine 6-phosphate. L-Glutamine + D-Fructose 6-phosphate <=> L-Glutamate + D-Glucosamine 6-phosphate (R00768, EC 2.6.1.16). Catalysed by glutamine---fructose-6-phosphate transaminase (isomerizing): glmS (C3V37_03220).
Step 2: D-Glucosamine 6-phosphate <=> alpha-D-Glucosamine 1-phosphate. alpha-D-Glucosamine 1-phosphate <=> D-Glucosamine 6-phosphate (R02060, EC 5.4.2.10). Catalysed by phosphoglucosamine mutase: glmM (C3V37_02525).
Step 3: alpha-D-Glucosamine 1-phosphate <=> N-Acetyl-alpha-D-glucosamine 1-phosphate. Acetyl-CoA + alpha-D-Glucosamine 1-phosphate <=> CoA + N-Acetyl-alpha-D-glucosamine 1-phosphate (R05332, EC 2.3.1.157). Catalysed by bifunctional UDP-N-acetylglucosamine pyrophosphorylase / glucosamine-1-phosphate N-acetyltransferase: glmU (C3V37_00515).
Step 4: N-Acetyl-alpha-D-glucosamine 1-phosphate <=> UDP-N-acetyl-alpha-D-glucosamine. UTP + N-Acetyl-alpha-D-glucosamine 1-phosphate <=> Diphosphate + UDP-N-acetyl-alpha-D-glucosamine (R00416, EC 2.7.7.23). Catalysed by bifunctional UDP-N-acetylglucosamine pyrophosphorylase / glucosamine-1-phosphate N-acetyltransferase: glmU.
Step 5: UDP-N-acetyl-alpha-D-glucosamine <=> UDP-N-acetyl-3-(1-carboxyvinyl)-D-glucosamine. Phosphoenolpyruvate + UDP-N-acetyl-alpha-D-glucosamine <=> UDP-N-acetyl-3-(1-carboxyvinyl)-D-glucosamine + Orthophosphate (R00660, EC 2.5.1.7). Catalysed by UDP-N-acetylglucosamine 1-carboxyvinyltransferase: murA (C3V37_03565).
Step 6: UDP-N-acetyl-3-(1-carboxyvinyl)-D-glucosamine <=> UDP-N-acetylmuramate. UDP-N-acetylmuramate + NAD+ <=> UDP-N-acetyl-3-(1-carboxyvinyl)-D-glucosamine + NADH + H+ (R03191, EC 1.3.1.98). Catalysed by UDP-N-acetylmuramate dehydrogenase: C3V37_06920. Alternatively: UDP-N-acetylmuramate + NADP+ <=> UDP-N-acetyl-3-(1-carboxyvinyl)-D-glucosamine + NADPH + H+ (R03192, EC 1.3.1.98). Catalysed by UDP-N-acetylmuramate dehydrogenase: C3V37_06920.

[Glycolysis, core module involving three-carbon compounds (module M00002, complete in this genome)]
Step 1: Glycerone phosphate <=> D-Glyceraldehyde 3-phosphate. D-Glyceraldehyde 3-phosphate <=> Glycerone phosphate (R01015, EC 5.3.1.1). Catalysed by triosephosphate isomerase (TIM): C3V37_07635.
Step 2: D-Glyceraldehyde 3-phosphate <=> 3-Phospho-D-glyceroyl phosphate. D-Glyceraldehyde 3-phosphate + Orthophosphate + NAD+ <=> 3-Phospho-D-glyceroyl phosphate + NADH + H+ (R01061, EC 1.2.1.12). Catalysed by glyceraldehyde 3-phosphate dehydrogenase (phosphorylating): gap (C3V37_07625).
Step 3: 3-Phospho-D-glyceroyl phosphate <=> 3-Phospho-D-glycerate. ATP + 3-Phospho-D-glycerate <=> ADP + 3-Phospho-D-glyceroyl phosphate (R01512, EC 2.7.2.3). Catalysed by phosphoglycerate kinase: pgk (C3V37_07630).
Step 4: 3-Phospho-D-glycerate <=> 2-Phospho-D-glycerate. 2-Phospho-D-glycerate <=> 3-Phospho-D-glycerate (R01518, EC 5.4.2.12). Catalysed by 2,3-bisphosphoglycerate-independent phosphoglycerate mutase: C3V37_07640.
Step 5: 2-Phospho-D-glycerate <=> Phosphoenolpyruvate. 2-Phospho-D-glycerate <=> Phosphoenolpyruvate + H2O (R00658, EC 4.2.1.11). Catalysed by enolase 1/2/3: C3V37_07645.
Step 6: Phosphoenolpyruvate <=> Pyruvate. ATP + Pyruvate <=> ADP + Phosphoenolpyruvate (R00200, EC 2.7.1.40). Catalysed by pyruvate kinase: pyk (C3V37_00395).

[Pentose phosphate pathway, non-oxidative phase, fructose-6P => ribose-5P (module M00007, complete in this genome)]
Step 1: D-Fructose 6-phosphate + D-Glyceraldehyde 3-phosphate <=> D-Erythrose 4-phosphate + D-Xylulose 5-phosphate (R01067, EC 2.2.1.1). Catalysed by transketolase: tkt (C3V37_00705).
Step 2: D-Erythrose 4-phosphate + D-Fructose 6-phosphate <=> Sedoheptulose 7-phosphate + D-Glyceraldehyde 3-phosphate. Sedoheptulose 7-phosphate + D-Glyceraldehyde 3-phosphate <=> D-Erythrose 4-phosphate + D-Fructose 6-phosphate (R08575, EC 2.2.1.2). Catalysed by transaldolase: fsa (C3V37_00130).
Step 3: Sedoheptulose 7-phosphate + D-Glyceraldehyde 3-phosphate <=> D-Ribose 5-phosphate + D-Xylulose 5-phosphate (R01641, EC 2.2.1.1). Catalysed by transketolase: tkt.
Step 4: D-Xylulose 5-phosphate <=> D-Ribulose 5-phosphate. D-Ribulose 5-phosphate <=> D-Xylulose 5-phosphate (R01529, EC 5.1.3.1). Catalysed by ribulose-phosphate 3-epimerase: rpe (C3V37_02000).
Step 5: D-Ribulose 5-phosphate <=> D-Ribose 5-phosphate. D-Ribose 5-phosphate <=> D-Ribulose 5-phosphate (R01056, EC 5.3.1.6). Catalysed by ribose 5-phosphate isomerase B: rpiB (C3V37_03100).

[Coenzyme A biosynthesis, pantothenate => CoA (module M00120, complete in this genome)]
Step 1: Pantothenate <=> D-4'-Phosphopantothenate. ATP + Pantothenate <=> ADP + D-4'-Phosphopantothenate (R03018, EC 2.7.1.33). Catalysed by type III pantothenate kinase: C3V37_02425.
Step 2: D-4'-Phosphopantothenate <=> (R)-4'-Phosphopantothenoyl-L-cysteine. CTP + D-4'-Phosphopantothenate + L-Cysteine <=> CMP + Diphosphate + (R)-4'-Phosphopantothenoyl-L-cysteine (R04231, EC 6.3.2.5). Catalysed by phosphopantothenoylcysteine decarboxylase / phosphopantothenate---cysteine ligase: coaBC (C3V37_02050).
Step 3: (R)-4'-Phosphopantothenoyl-L-cysteine <=> Pantetheine 4'-phosphate. (R)-4'-Phosphopantothenoyl-L-cysteine <=> Pantetheine 4'-phosphate + CO2 (R03269, EC 4.1.1.36). Catalysed by phosphopantothenoylcysteine decarboxylase / phosphopantothenate---cysteine ligase: coaBC.
Step 4: Pantetheine 4'-phosphate <=> Dephospho-CoA. ATP + Pantetheine 4'-phosphate <=> Diphosphate + Dephospho-CoA (R03035, EC 2.7.7.3). Catalysed by pantetheine-phosphate adenylyltransferase: C3V37_01965.
Step 5: Dephospho-CoA <=> CoA. ATP + Dephospho-CoA <=> ADP + CoA (R00130, EC 2.7.1.24). Catalysed by dephospho-CoA kinase: coaE (C3V37_00280).

[C1-unit interconversion, prokaryotes (module M00140, complete in this genome)]
Step 1: Tetrahydrofolate <=> 5,10-Methylenetetrahydrofolate. 5,10-Methylenetetrahydrofolate + Glycine + H2O <=> Tetrahydrofolate + L-Serine (R00945, EC 2.1.2.1). Catalysed by glycine hydroxymethyltransferase: C3V37_02125.
Step 2: 5,10-Methylenetetrahydrofolate <=> 5,10-Methenyltetrahydrofolate. 5,10-Methylenetetrahydrofolate + NADP+ <=> 5,10-Methenyltetrahydrofolate + NADPH (R01220, EC 1.5.1.5). Catalysed by methylenetetrahydrofolate dehydrogenase (NADP+) / methenyltetrahydrofolate cyclohydrolase: C3V37_07825.
Step 3: 5,10-Methenyltetrahydrofolate <=> 10-Formyltetrahydrofolate. 5,10-Methenyltetrahydrofolate + H2O <=> 10-Formyltetrahydrofolate + H+ (R01655, EC 3.5.4.9). Catalysed by methylenetetrahydrofolate dehydrogenase (NADP+) / methenyltetrahydrofolate cyclohydrolase: C3V37_07825; methenyltetrahydrofolate cyclohydrolase: C3V37_05150.
Step 4: 10-Formyltetrahydrofolate <=> Tetrahydrofolate. Tetrahydrofolate + Formate + ATP <=> ADP + Orthophosphate + 10-Formyltetrahydrofolate (R00943, EC 6.3.4.3). Catalysed by formate--tetrahydrofolate ligase: C3V37_01650.

[Histidine degradation, histidine => N-formiminoglutamate => glutamate (module M00045, complete in this genome)]
Step 1: L-Histidine <=> Urocanate. L-Histidine <=> Urocanate + Ammonia (R01168, EC 4.3.1.3). Catalysed by histidine ammonia-lyase: hutH (C3V37_06085).
Step 2: Urocanate <=> 4-Imidazolone-5-propanoate. 4-Imidazolone-5-propanoate <=> Urocanate + H2O (R02914, EC 4.2.1.49). Catalysed by urocanate hydratase: C3V37_06090.
Step 3: 4-Imidazolone-5-propanoate <=> N-Formimino-L-glutamate. 4-Imidazolone-5-propanoate + H2O <=> N-Formimino-L-glutamate (R02288, EC 3.5.2.7). Catalysed by imidazolonepropionase: C3V37_06095.
Step 4: N-Formimino-L-glutamate <=> N-Formyl-L-glutamate. Reaction R02286.
Step 5: N-Formyl-L-glutamate <=> L-Glutamate. Reaction R00525.
Alternative to steps 4-5: N-Formimino-L-glutamate <=> L-Glutamate. 5-Formiminotetrahydrofolate + L-Glutamate <=> Tetrahydrofolate + N-Formimino-L-glutamate (R02287, EC 2.1.2.5). Catalysed by glutamate formiminotransferase / 5-formyltetrahydrofolate cyclo-ligase: ftcD (C3V37_06710).

[Glycine cleavage system (module M00621, complete in this genome)]
Step 1: Glycine + Lipoylprotein <=> [Protein]-S8-aminomethyldihydrolipoyllysine + CO2 (R03425, EC 1.4.4.2). Catalysed by glycine cleavage system P protein (glycine dehydrogenase) subunit 1: C3V37_00435; glycine cleavage system P protein (glycine dehydrogenase) subunit 2: C3V37_00440.
Step 2: [Protein]-S8-aminomethyldihydrolipoyllysine + Tetrahydrofolate <=> Dihydrolipoylprotein + 5,10-Methylenetetrahydrofolate + Ammonia (R04125, EC 2.1.2.10). Catalysed by glycine cleavage system T protein (aminomethyltransferase): gcvT (C3V37_00425).
Step 3: Dihydrolipoylprotein <=> Lipoylprotein. Dihydrolipoylprotein + NAD+ <=> Lipoylprotein + NADH + H+ (R03815, EC 1.8.1.4). Catalysed by dihydrolipoyl dehydrogenase: lpdA (C3V37_01955).
Step 4: From the substrate of step 2: Glycine + Tetrahydrofolate <=> Ammonia + 5,10-Methylenetetrahydrofolate. Glycine + Tetrahydrofolate + NAD+ <=> 5,10-Methylenetetrahydrofolate + Ammonia + CO2 + NADH + H+ (R01221, EC 1.4.1.27). Catalysed by glycine cleavage system P protein (glycine dehydrogenase) subunit 1: C3V37_00435; glycine cleavage system P protein (glycine dehydrogenase) subunit 2: C3V37_00440; dihydrolipoyl dehydrogenase: lpdA; glycine cleavage system T protein (aminomethyltransferase): gcvT; glycine cleavage system H protein: gcvH (C3V37_00430).

[Pyruvate oxidation, pyruvate => acetyl-CoA (module M00307, complete in this genome)]
Step 1: Pyruvate + Thiamin diphosphate => 2-(alpha-Hydroxyethyl)thiamine diphosphate. Reaction R00014.
Step 2: 2-(alpha-Hydroxyethyl)thiamine diphosphate + Enzyme N6-(lipoyl)lysine => [Dihydrolipoyllysine-residue acetyltransferase] S-acetyldihydrolipoyllysine + Thiamin diphosphate. Reaction R03270.
Step 3: [Dihydrolipoyllysine-residue acetyltransferase] S-acetyldihydrolipoyllysine => Acetyl-CoA + Enzyme N6-(dihydrolipoyl)lysine. Reaction R02569.
Alternative to steps 1-3: Pyruvate <=> Acetyl-CoA. Pyruvate + CoA + NAD+ <=> Acetyl-CoA + CO2 + NADH + H+ (R00209, EC 1.2.1.104). Catalysed by dihydrolipoyl dehydrogenase: lpdA. Alternatively: 2 Reduced ferredoxin + Acetyl-CoA + CO2 + 2 H+ <=> 2 Oxidized ferredoxin + Pyruvate + CoA (R01196, EC 1.2.7.1). Catalysed by pyruvate-ferredoxin/flavodoxin oxidoreductase: nifJ (C3V37_07290). Alternatively: Pyruvate + CoA + Oxidized flavodoxin <=> Acetyl-CoA + CO2 + Reduced flavodoxin (R10866, EC 1.2.8.1). Catalysed by pyruvate-ferredoxin/flavodoxin oxidoreductase: nifJ.
Step 4: Enzyme N6-(dihydrolipoyl)lysine <=> Enzyme N6-(lipoyl)lysine. Enzyme N6-(dihydrolipoyl)lysine + NAD+ <=> Enzyme N6-(lipoyl)lysine + NADH + H+ (R07618, EC 1.8.1.4). Catalysed by dihydrolipoyl dehydrogenase: lpdA.

[C10-C20 isoprenoid biosynthesis, bacteria (module M00364, complete in this genome)]
Step 1: Dimethylallyl diphosphate + Isopentenyl diphosphate <=> Geranyl diphosphate. Dimethylallyl diphosphate + Isopentenyl diphosphate <=> Diphosphate + Geranyl diphosphate (R01658, EC 2.5.1.1). Catalysed by geranylgeranyl diphosphate synthase, type II: C3V37_01305.
Step 2: Geranyl diphosphate + Isopentenyl diphosphate <=> trans,trans-Farnesyl diphosphate. Geranyl diphosphate + Isopentenyl diphosphate <=> Diphosphate + trans,trans-Farnesyl diphosphate (R02003, EC 2.5.1.10). Catalysed by geranylgeranyl diphosphate synthase, type II: C3V37_01305.
Step 3: trans,trans-Farnesyl diphosphate + Isopentenyl diphosphate <=> Geranylgeranyl diphosphate. trans,trans-Farnesyl diphosphate + Isopentenyl diphosphate <=> Diphosphate + Geranylgeranyl diphosphate (R02061, EC 2.5.1.29). Catalysed by geranylgeranyl diphosphate synthase, type II: C3V37_01305.

[Phosphate acetyltransferase-acetate kinase pathway, acetyl-CoA => acetate (module M00579, complete in this genome)]
Step 1: Acetyl-CoA <=> Acetyl phosphate. Acetyl-CoA + Orthophosphate <=> CoA + Acetyl phosphate (R00230, EC 2.3.1.8). Catalysed by phosphate acetyltransferase: pta (C3V37_02865).
Step 2: Acetyl phosphate <=> Acetate. ATP + Acetate <=> ADP + Acetyl phosphate (R00315, EC 2.7.2.1). Catalysed by acetate kinase: C3V37_01945.

[UDP-ManNAcA biosynthesis, UDP-GlcNAc => UDP-ManNAcA (module M01014, complete in this genome)]
Step 1: UDP-N-acetyl-alpha-D-glucosamine <=> UDP-N-acetyl-D-mannosamine (R00420, EC 5.1.3.14). Catalysed by UDP-N-acetylglucosamine 2-epimerase (non-hydrolysing): C3V37_03085.
Step 2: UDP-N-acetyl-D-mannosamine <=> UDP-N-acetyl-D-mannosaminouronate. UDP-N-acetyl-D-mannosamine + 2 NAD+ + H2O <=> UDP-N-acetyl-D-mannosaminouronate + 2 NADH + 2 H+ (R03317, EC 1.1.1.336). Catalysed by UDP-N-acetyl-D-mannosaminuronic acid dehydrogenase: C3V37_00670.

[Cobalamin biosynthesis, anaerobic, uroporphyrinogen III => sirohydrochlorin => cobyrinate a,c-diamide (module M00924, partly present)]
Step 1: Uroporphyrinogen III <=> Precorrin 2. 2 S-Adenosyl-L-methionine + Uroporphyrinogen III <=> 2 S-Adenosyl-L-homocysteine + Precorrin 2 (R03194, EC 2.1.1.107). Catalysed by uroporphyrinogen III methyltransferase / synthase: cobA (C3V37_03720).
Step 2: Precorrin 2 <=> Sirohydrochlorin. Precorrin 2 + NAD+ <=> Sirohydrochlorin + NADH + H+ (R03947, EC 1.3.1.76). Catalysed by precorrin-2 dehydrogenase: C3V37_03730.
Step 3: Sirohydrochlorin <=> Cobalt-sirohydrochlorin. Sirohydrochlorin + Cobalt ion <=> Cobalt-sirohydrochlorin + 2 H+ (R05807, EC 4.99.1.3). Catalysed by sirohydrochlorin cobaltochelatase: C3V37_02325.
Step 4: Cobalt-sirohydrochlorin <=> Cobalt-factor III. Reaction R05808.
Step 5: Cobalt-factor III <=> Cobalt-precorrin 4. S-Adenosyl-L-methionine + Cobalt-factor III + Reduced acceptor <=> S-Adenosyl-L-homocysteine + Cobalt-precorrin 4 + Acceptor (R11580, EC 2.1.1.272). Catalysed by precorrin-3B C17-methyltransferase / cobalt-factor III methyltransferase: cobJ (C3V37_02280).
Step 6: Cobalt-precorrin 4 <=> Cobalt-precorrin 5A. Cobalt-precorrin 4 + S-Adenosyl-L-methionine <=> Cobalt-precorrin 5A + S-Adenosyl-L-homocysteine (R05810, EC 2.1.1.271). Catalysed by precorrin-4/cobalt-precorrin-4 C11-methyltransferase: cobM (C3V37_02290).
Step 7: Cobalt-precorrin 5A <=> Cobalt-precorrin 5B. Cobalt-precorrin 5A + H2O <=> Cobalt-precorrin 5B + Acetaldehyde (R07772, EC 3.7.1.12). Catalysed by cobalt-precorrin 5A hydrolase: C3V37_02285.
Step 8: Cobalt-precorrin 5B <=> Cobalt-precorrin 6. Cobalt-precorrin 5B + S-Adenosyl-L-methionine <=> Cobalt-precorrin 6 + S-Adenosyl-L-homocysteine (R07773, EC 2.1.1.195). Catalysed by cobalt-precorrin-5B (C1)-methyltransferase: cbiD (C3V37_02305).
Step 9: Cobalt-precorrin 6 <=> Cobalt-dihydro-precorrin 6. Cobalt-precorrin 6 + NADH + H+ <=> Cobalt-dihydro-precorrin 6 + NAD+ (R05812, EC 1.3.1.106). Catalysed by precorrin-6A/cobalt-precorrin-6A reductase: cobK (C3V37_02275).
Step 10: Cobalt-dihydro-precorrin 6 <=> Cobalt-precorrin 7. Cobalt-dihydro-precorrin 6 + S-Adenosyl-L-methionine <=> Cobalt-precorrin 7 + S-Adenosyl-L-homocysteine + CO2 (R07774, EC 2.1.1.196). Catalysed by cobalt-precorrin-6B (C15)-methyltransferase: C3V37_02295.
Step 11: Cobalt-precorrin 7 <=> Cobalt-precorrin 8. Cobalt-precorrin 7 + S-Adenosyl-L-methionine <=> Cobalt-precorrin 8 + S-Adenosyl-L-homocysteine (R07775, EC 2.1.1.289). Catalysed by cobalt-precorrin-7 (C5)-methyltransferase: cbiE (C3V37_02300).
Step 12: Cobalt-precorrin 8 <=> Cobyrinate (R05814, EC 5.4.99.60). Catalysed by precorrin-8X/cobalt-precorrin-8 methylmutase: cbiC (C3V37_02310).
Step 13: Cobyrinate <=> Cob(II)yrinate a,c diamide. Cobyrinate + 2 L-Glutamine + 2 ATP + 2 H2O <=> Cob(II)yrinate a,c diamide + 2 L-Glutamate + 2 ADP + 2 Orthophosphate (R05815, EC 6.3.5.11). Catalysed by cobyrinic acid a,c-diamide synthase: C3V37_02315.

[Reductive pentose phosphate cycle (Calvin cycle) (module M00165, partly present)]
Step 1: CO2 + D-Ribulose 1,5-bisphosphate <=> 3-Phospho-D-glycerate. Reaction R00024.
Step 2: 3-Phospho-D-glycerate <=> 3-Phospho-D-glyceroyl phosphate. Reaction R01512 (pgk), as in step 3 of module M00002.
Step 3: 3-Phospho-D-glyceroyl phosphate <=> D-Glyceraldehyde 3-phosphate. Reaction R01061 (gap), as in step 2 of module M00002.
Step 4: D-Glyceraldehyde 3-phosphate <=> Glycerone phosphate. Reaction R01015 (C3V37_07635), as in step 1 of module M00002.
Step 5: D-Glyceraldehyde 3-phosphate + Glycerone phosphate <=> D-Fructose 1,6-bisphosphate. D-Fructose 1,6-bisphosphate <=> Glycerone phosphate + D-Glyceraldehyde 3-phosphate (R01068, EC 4.1.2.13). Catalysed by fructose-bisphosphate aldolase, class I: C3V37_07195.
Step 6: D-Fructose 1,6-bisphosphate <=> D-Fructose 6-phosphate. D-Fructose 1,6-bisphosphate + H2O <=> D-Fructose 6-phosphate + Orthophosphate (R00762, EC 3.1.3.11). Catalysed by fructose-1,6-bisphosphatase II: glpX (C3V37_00135).
Step 7: D-Fructose 6-phosphate + D-Glyceraldehyde 3-phosphate <=> D-Erythrose 4-phosphate + D-Xylulose 5-phosphate. Reaction R01067 (tkt), as in step 1 of module M00007.
Step 8: D-Erythrose 4-phosphate + Glycerone phosphate <=> Sedoheptulose 1,7-bisphosphate. Sedoheptulose 1,7-bisphosphate <=> Glycerone phosphate + D-Erythrose 4-phosphate (R01829, EC 4.1.2.13). Catalysed by fructose-bisphosphate aldolase, class I: C3V37_07195.
Step 9: From the product of step 7: D-Erythrose 4-phosphate + D-Fructose 6-phosphate <=> Sedoheptulose 7-phosphate + D-Glyceraldehyde 3-phosphate. Reaction R08575 (fsa), as in step 2 of module M00007.
Step 10: From the product of step 8: Sedoheptulose 1,7-bisphosphate <=> Sedoheptulose 7-phosphate. Reaction R01845.
Step 11: Sedoheptulose 7-phosphate + D-Glyceraldehyde 3-phosphate <=> D-Ribose 5-phosphate + D-Xylulose 5-phosphate. Reaction R01641 (tkt), as in step 3 of module M00007.
Step 12: D-Ribose 5-phosphate <=> D-Ribulose 5-phosphate. Reaction R01056 (rpiB), as in step 5 of module M00007.
Step 13: From the product of step 11: D-Xylulose 5-phosphate <=> D-Ribulose 5-phosphate. Reaction R01529 (rpe), as in step 4 of module M00007.
Step 14: D-Ribulose 5-phosphate <=> D-Ribulose 1,5-bisphosphate. Reaction R01523.

[De novo purine biosynthesis, PRPP + glutamine => IMP (module M00048, partly present)]
Step 1: 5-Phospho-alpha-D-ribose 1-diphosphate + L-Glutamine <=> 5-Phosphoribosylamine. 5-Phosphoribosylamine + Diphosphate + L-Glutamate <=> L-Glutamine + 5-Phospho-alpha-D-ribose 1-diphosphate + H2O (R01072, EC 2.4.2.14). Catalysed by amidophosphoribosyltransferase: purF (C3V37_03275).
Step 2: 5-Phosphoribosylamine <=> 5'-Phosphoribosylglycinamide. Reaction R04144.
Step 3: 5'-Phosphoribosylglycinamide <=> 5'-Phosphoribosyl-N-formylglycinamide. 10-Formyltetrahydrofolate + 5'-Phosphoribosylglycinamide <=> Tetrahydrofolate + 5'-Phosphoribosyl-N-formylglycinamide (R04325, EC 2.1.2.2). Catalysed by phosphoribosylglycinamide formyltransferase 1: C3V37_01665.
Step 4: 5'-Phosphoribosyl-N-formylglycinamide <=> 2-(Formamido)-N1-(5'-phosphoribosyl)acetamidine. ATP + 5'-Phosphoribosyl-N-formylglycinamide + L-Glutamine + H2O <=> ADP + Orthophosphate + 2-(Formamido)-N1-(5'-phosphoribosyl)acetamidine + L-Glutamate (R04463, EC 6.3.5.3). Catalysed by phosphoribosylformylglycinamidine synthase: C3V37_01565.
Step 5: 2-(Formamido)-N1-(5'-phosphoribosyl)acetamidine <=> Aminoimidazole ribotide. ATP + 2-(Formamido)-N1-(5'-phosphoribosyl)acetamidine <=> ADP + Orthophosphate + Aminoimidazole ribotide (R04208, EC 6.3.3.1). Catalysed by phosphoribosylformylglycinamidine cyclo-ligase: C3V37_01670.
Step 6: Aminoimidazole ribotide <=> 5-Carboxyamino-1-(5-phospho-D-ribosyl)imidazole. Reaction R07404.
Step 7: 5-Carboxyamino-1-(5-phospho-D-ribosyl)imidazole <=> 1-(5-Phospho-D-ribosyl)-5-amino-4-imidazolecarboxylate (R07405, EC 5.4.99.18). Catalysed by 5-(carboxyamino)imidazole ribonucleotide mutase: purE (C3V37_01675).
Step 8: 1-(5-Phospho-D-ribosyl)-5-amino-4-imidazolecarboxylate <=> 1-(5'-Phosphoribosyl)-5-amino-4-(N-succinocarboxamide)-imidazole. ATP + 1-(5-Phospho-D-ribosyl)-5-amino-4-imidazolecarboxylate + L-Aspartate <=> ADP + Orthophosphate + 1-(5'-Phosphoribosyl)-5-amino-4-(N-succinocarboxamide)-imidazole (R04591, EC 6.3.2.6). Catalysed by phosphoribosylaminoimidazole-succinocarboxamide synthase: C3V37_03280, C3V37_04275.
Step 9: 1-(5'-Phosphoribosyl)-5-amino-4-(N-succinocarboxamide)-imidazole <=> 1-(5'-Phosphoribosyl)-5-amino-4-imidazolecarboxamide. 1-(5'-Phosphoribosyl)-5-amino-4-(N-succinocarboxamide)-imidazole <=> Fumarate + 1-(5'-Phosphoribosyl)-5-amino-4-imidazolecarboxamide (R04559, EC 4.3.2.2). Catalysed by adenylosuccinate lyase: C3V37_03270.
Step 10: 1-(5'-Phosphoribosyl)-5-amino-4-imidazolecarboxamide <=> 1-(5'-Phosphoribosyl)-5-formamido-4-imidazolecarboxamide. 10-Formyltetrahydrofolate + 1-(5'-Phosphoribosyl)-5-amino-4-imidazolecarboxamide <=> Tetrahydrofolate + 1-(5'-Phosphoribosyl)-5-formamido-4-imidazolecarboxamide (R04560, EC 2.1.2.3). Catalysed by phosphoribosylaminoimidazolecarboxamide formyltransferase / IMP cyclohydrolase: C3V37_01660.
Step 11: 1-(5'-Phosphoribosyl)-5-formamido-4-imidazolecarboxamide <=> IMP. IMP + H2O <=> 1-(5'-Phosphoribosyl)-5-formamido-4-imidazolecarboxamide (R01127, EC 3.5.4.10). Catalysed by phosphoribosylaminoimidazolecarboxamide formyltransferase / IMP cyclohydrolase: C3V37_01660.

[Glycolysis (Embden-Meyerhof pathway), glucose => pyruvate (module M00001, partly present)]
Step 1: alpha-D-Glucose <=> alpha-D-Glucose 6-phosphate. Reaction R01786 or R02189 or R09085.
Step 2: alpha-D-Glucose 6-phosphate <=> D-Fructose 6-phosphate (R13199, EC 5.3.1.9). Catalysed by glucose-6-phosphate isomerase: C3V37_04615.
Step 3: D-Fructose 6-phosphate <=> D-Fructose 1,6-bisphosphate. ATP + D-Fructose 6-phosphate <=> ADP + D-Fructose 1,6-bisphosphate (R00756, EC 2.7.1.11). Catalysed by 6-phosphofructokinase 1: pfkA (C3V37_00390).
Step 4: D-Fructose 1,6-bisphosphate <=> Glycerone phosphate + D-Glyceraldehyde 3-phosphate. Reaction R01068 (C3V37_07195), as in step 5 of module M00165.
Step 5: Glycerone phosphate <=> D-Glyceraldehyde 3-phosphate. Reaction R01015 (C3V37_07635), as in step 1 of module M00002.
Step 6: D-Glyceraldehyde 3-phosphate <=> 3-Phospho-D-glyceroyl phosphate. Reaction R01061 (gap), as in step 2 of module M00002.
Step 7: 3-Phospho-D-glyceroyl phosphate <=> 3-Phospho-D-glycerate. Reaction R01512 (pgk), as in step 3 of module M00002.
Step 8: 3-Phospho-D-glycerate <=> 2-Phospho-D-glycerate. Reaction R01518 (C3V37_07640), as in step 4 of module M00002.
Step 9: 2-Phospho-D-glycerate <=> Phosphoenolpyruvate. Reaction R00658 (C3V37_07645), as in step 5 of module M00002.
Step 10: Phosphoenolpyruvate <=> Pyruvate. Reaction R00200 (pyk), as in step 6 of module M00002.

[Cobalamin biosynthesis, cobyrinate a,c-diamide => cobalamin (module M00122, partly present)]
Step 1: Cob(II)yrinate a,c diamide <=> Adenosyl cobyrinate a,c diamide. Reaction R12184.
Step 2: Adenosyl cobyrinate a,c diamide <=> Adenosyl cobyrinate hexaamide. Adenosyl cobyrinate a,c diamide + 4 L-Glutamine + 4 ATP + 4 H2O <=> Adenosyl cobyrinate hexaamide + 4 L-Glutamate + 4 Orthophosphate + 4 ADP (R05225, EC 6.3.5.10). Catalysed by adenosylcobyric acid synthase: C3V37_02335.
Step 3: Adenosyl cobyrinate hexaamide <=> Adenosyl cobinamide. ATP + Adenosyl cobyrinate hexaamide + (R)-1-Aminopropan-2-ol <=> ADP + Orthophosphate + Adenosyl cobinamide (R07302, EC 6.3.1.10). Catalysed by adenosylcobinamide-phosphate synthase: cobD (C3V37_02330).
Step 4: Adenosyl cobinamide <=> Adenosyl cobinamide phosphate. Adenosyl cobinamide + ATP <=> Adenosyl cobinamide phosphate + ADP (R05221, EC 2.7.1.156). Catalysed by adenosylcobinamide kinase / adenosylcobinamide-phosphate guanylyltransferase: C3V37_02265. Alternatively: Adenosyl cobinamide + GTP <=> Adenosyl cobinamide phosphate + GDP (R06558, EC 2.7.1.156). Catalysed by adenosylcobinamide kinase / adenosylcobinamide-phosphate guanylyltransferase: C3V37_02265.
Alternative to steps 3-4: Adenosyl cobyrinate hexaamide <=> Adenosyl cobinamide phosphate. Adenosyl cobyrinate hexaamide + D-1-Aminopropan-2-ol O-phosphate + ATP <=> Adenosyl cobinamide phosphate + ADP + Orthophosphate (R06529, EC 6.3.1.10). Catalysed by adenosylcobinamide-phosphate synthase: cobD.
Step 5: Adenosyl cobinamide phosphate <=> Adenosine-GDP-cobinamide. Adenosyl cobinamide phosphate + GTP <=> Adenosine-GDP-cobinamide + Diphosphate (R05222, EC 2.7.7.62). Catalysed by adenosylcobinamide kinase / adenosylcobinamide-phosphate guanylyltransferase: C3V37_02265.
Step 6: New starting compound: Dimethylbenzimidazole <=> N1-(5-Phospho-alpha-D-ribosyl)-5,6-dimethylbenzimidazole. Reaction R04148.
Step 7: N1-(5-Phospho-alpha-D-ribosyl)-5,6-dimethylbenzimidazole <=> alpha-Ribazole. N1-(5-Phospho-alpha-D-ribosyl)-5,6-dimethylbenzimidazole + H2O <=> alpha-Ribazole + Orthophosphate (R04594, EC 3.1.3.73). Catalysed by alpha-ribazole phosphatase: C3V37_02255.
Step 8: Adenosine-GDP-cobinamide + alpha-Ribazole <=> Cobamide coenzyme. Cobamide coenzyme + GMP <=> Adenosine-GDP-cobinamide + alpha-Ribazole (R05223, EC 2.7.8.26). Catalysed by adenosylcobinamide-GDP ribazoletransferase: cobS (C3V37_02260).

[Shikimate pathway, phosphoenolpyruvate + erythrose-4P => chorismate (module M00022, partly present)]
Step 1: Phosphoenolpyruvate + D-Erythrose 4-phosphate <=> 2-Dehydro-3-deoxy-D-arabino-heptonate 7-phosphate. Phosphoenolpyruvate + D-Erythrose 4-phosphate + H2O <=> 2-Dehydro-3-deoxy-D-arabino-heptonate 7-phosphate + Orthophosphate (R01826, EC 2.5.1.54). Catalysed by 3-deoxy-7-phosphoheptulonate synthase: aroF (C3V37_06945).
Step 2: 2-Dehydro-3-deoxy-D-arabino-heptonate 7-phosphate <=> 3-Dehydroquinate. 2-Dehydro-3-deoxy-D-arabino-heptonate 7-phosphate <=> 3-Dehydroquinate + Orthophosphate (R03083, EC 4.2.3.4). Catalysed by 3-dehydroquinate synthase: C3V37_06950.
Step 3: 3-Dehydroquinate <=> 3-Dehydroshikimate. 3-Dehydroquinate <=> 3-Dehydroshikimate + H2O (R03084, EC 4.2.1.10). Catalysed by 3-dehydroquinate dehydratase II: aroQ (C3V37_06970).
Step 4: 3-Dehydroshikimate <=> Shikimate. Reaction R02413.
Step 5: Shikimate <=> Shikimate 3-phosphate. ATP + Shikimate <=> ADP + Shikimate 3-phosphate (R02412, EC 2.7.1.71). Catalysed by shikimate kinase: C3V37_06965.
Step 6: Shikimate 3-phosphate <=> 5-O-(1-Carboxyvinyl)-3-phosphoshikimate. Phosphoenolpyruvate + Shikimate 3-phosphate <=> Orthophosphate + 5-O-(1-Carboxyvinyl)-3-phosphoshikimate (R03460, EC 2.5.1.19). Catalysed by 3-phosphoshikimate 1-carboxyvinyltransferase: C3V37_06955.
Step 7: 5-O-(1-Carboxyvinyl)-3-phosphoshikimate <=> Chorismate. 5-O-(1-Carboxyvinyl)-3-phosphoshikimate <=> Chorismate + Orthophosphate (R01714, EC 4.2.3.5). Catalysed by chorismate synthase: aroC (C3V37_06960).

[C5 isoprenoid biosynthesis, non-mevalonate pathway (module M00096, partly present)]
Step 1: D-Glyceraldehyde 3-phosphate + Pyruvate <=> 1-Deoxy-D-xylulose 5-phosphate. Reaction R05636.
Step 2: 1-Deoxy-D-xylulose 5-phosphate <=> 2-C-Methyl-D-erythritol 4-phosphate. Reaction R05688.
Step 3: 2-C-Methyl-D-erythritol 4-phosphate <=> 4-(Cytidine 5'-diphospho)-2-C-methyl-D-erythritol. 2-C-Methyl-D-erythritol 4-phosphate + CTP <=> 4-(Cytidine 5'-diphospho)-2-C-methyl-D-erythritol + Diphosphate (R05633, EC 2.7.7.60). Catalysed by 2-C-methyl-D-erythritol 4-phosphate cytidylyltransferase: ispD (C3V37_06345).
Step 4: 4-(Cytidine 5'-diphospho)-2-C-methyl-D-erythritol <=> 2-Phospho-4-(cytidine 5'-diphospho)-2-C-methyl-D-erythritol. 4-(Cytidine 5'-diphospho)-2-C-methyl-D-erythritol + ATP <=> 2-Phospho-4-(cytidine 5'-diphospho)-2-C-methyl-D-erythritol + ADP (R05634, EC 2.7.1.148). Catalysed by 4-diphosphocytidyl-2-C-methyl-D-erythritol kinase: ispE (C3V37_06555).
